2702.99 (emmamglass/Gardnerella_Pangenome): Glycolysis / Gluconeogenesis
Organism: Gardnerella vaginalis
19 reactions and 24 genes.
The model file names no subsystems; reactions are grouped by the subsystem or pathway that their identifiers have in BiGG, VMH, KEGG or MetaCyc, so a group may be only a fragment of its pathway.
The model names genes by KEGG entries, such as gva:HMPREF0424_0663. These are probably homologs, not this organism's own genes.

1. (S)-Lactate:NAD+ oxidoreductase, EC 1.1.1.27
   NAD + L-Lactate ⇌ NADH + Pyruvate + H+  (cytosol)
   Genes: gva:HMPREF0424_0663 or gvg:HMPREF0421_20527

2. ATP:pyruvate 2-O-phosphotransferase, EC 2.7.1.40
   ADP + Phosphoenolpyruvate + H+ ⇌ ATP + Pyruvate  (cytosol)
   Genes: gvg:HMPREF0421_20976

3. pyruvate dehydrogenase E1 component alpha subunit, EC 1.2.4.1, 2.2.1.6, 4.1.1.1
   Pyruvate + TPP + H+ → CO2 + 2-Hydroxyethyl-ThPP  (cytosol)
   Genes: gvg:HMPREF0421_20896

4. 2-Phospho-D-glycerate 2,3-phosphomutase, EC 5.4.2.1, 5.4.2.11, 5.4.2.12
   3-Phosphoglycerate ⇌ 2-Phospho-D-glycerate  (cytosol)
   Genes: serw:FY030_15480 or bcho:BcFMB_06125 or mib:UY43_C0001G0586 or ccz:CCALI_02366 or gvg:HMPREF0421_20538 or bths:CNY62_11350

5. 14-3-2-protein, EC 4.2.1.11
   2-Phospho-D-glycerate ⇌ H2O + Phosphoenolpyruvate  (cytosol)
   Genes: gvg:HMPREF0421_20718

6. 3-PGK, EC 2.7.2.3
   ATP + 3-Phosphoglycerate ⇌ 1,3-Bisphospho-D-glycerate + ADP  (cytosol)
   Genes: gvg:HMPREF0421_20767 or dsd:GD606_04755

7. 3-phosphoglyceraldehyde dehydrogenase, EC 1.2.1.12, 1.2.1.59
   NAD + Phosphate + Glyceraldehyde3-phosphate ⇌ NADH + H+ + 1,3-Bisphospho-D-glycerate  (cytosol)
   Genes: gvg:HMPREF0421_21168

8. Polyphosphate:D-glucose 6-phosphotransferase, EC 2.7.1.63
   beta-D-Glucose → beta-D-Glucose 6-phosphate  (cytosol)
   Genes: gvg:HMPREF0421_20797

9. Glucose-6-Phosphate Isomerase, EC 5.1.3.15, 5.3.1.9
   D-glucose-6-phosphate ⇌ beta-D-Glucose 6-phosphate  (cytosol)
   Genes: gvh:HMPREF9231_0314

10. Glucose-6-Phosphate Isomerase, EC 5.3.1.9
   beta-D-Glucose 6-phosphate ⇌ D-fructose-6-phosphate  (cytosol)
   Genes: gvh:HMPREF9231_0314

11. Glucokinase, EC 2.7.1.1, 2.7.1.2
   ATP + beta-D-Glucose ⇌ ADP + H+ + beta-D-Glucose 6-phosphate  (cytosol)
   Genes: gvg:HMPREF0421_20174

12. Alpha-D-Glucose-1-Phosphate Phosphohydrolase, EC 3.1.3.10
   H2O + Glucose-1-phosphate → Phosphate + ALPHA-D-GLUCOSE  (cytosol)
   Genes: gvh:HMPREF9231_1023

13. Polyphosphate:D-glucose 6-phosphotransferase, EC 2.7.1.63
   ALPHA-D-GLUCOSE → 6-O-phosphonato-alpha-D-glucopyranose  (cytosol)
   Genes: gvg:HMPREF0421_20797

14. RXN-6182, EC 5.3.1.9
   6-O-phosphonato-alpha-D-glucopyranose ⇌ 6-O-phosphonato-beta-D-fructofuranose  (cytosol)
   Genes: gvh:HMPREF9231_0314

15. ATP:alpha-D-glucose 6-phosphotransferase, EC 2.7.1.1, 2.7.1.2
   ATP + ALPHA-D-GLUCOSE ⇌ ADP + H+ + 6-O-phosphonato-alpha-D-glucopyranose  (cytosol)
   Genes: gvg:HMPREF0421_20174

16. Phosphoglucomutase, EC 5.4.2.2, 5.4.2.5
   Glucose-1-phosphate ⇌ D-glucose-6-phosphate  (cytosol)
   Genes: stur:STURON_00823 or gva:HMPREF0424_0298

17. ALCOHOL-DEHYDROG-RXN, EC 1.1.1.1, 1.1.1.71
   Ethanol + NAD ⇌ Acetaldehyde + NADH + H+  (cytosol)
   Genes: gvg:HMPREF0421_20841 or gvh:HMPREF9231_0240

18. 1,6-Diphosphofructose aldolase, EC 4.1.2.13
   1,6-di-O-phosphonato-beta-D-fructofuranose ⇌ Glycerone-phosphate + Glyceraldehyde3-phosphate  (cytosol)
   Genes: gvg:HMPREF0421_20056

19. Triosephosphate Isomerase, EC 5.3.1.1
   Glyceraldehyde3-phosphate ⇌ Glycerone-phosphate  (cytosol)
   Genes: gvg:HMPREF0421_20768